AGORA2 Streptococcus agalactiae str Gottschalk 999B: Vitamin B12 metabolism
Organism: Streptococcus agalactiae str Gottschalk 999B
10 reactions.

reaction | equation | compartment | EC | gene rule | PMID
CBIAT: Cobinamide adenyltransferase | ATP + Cobinamide + H+ <=> Adenosyl cobinamide + triphosphate(5-) | cytosol | 2.5.1.17 | - | -
ADOCBIK: Adenosyl cobinamide kinase | Adenosyl cobinamide + ATP => Adenosyl cobinamide phosphate + ADP + H+ | cytosol | 2.7.1.156 | - | -
ACBIPGT: Adenosyl cobinamide phosphate guanyltransferase | Adenosyl cobinamide phosphate + GTP + H+ => Adenosine-GDP-cobinamide + Diphosphate | cytosol | 2.7.1.156 | - | -
ADOCBLS: Adenosylcobalamin 5-phosphate synthase | Adenosine-GDP-cobinamide + N1-(alpha-D-ribosyl)-5,6-dimethylbenzimidazole => Adenosylcobalamin + GMP + H+ | cytosol | 3.1.3.73 | - | -
CPPPGO2: Oxygen Independent coproporphyrinogen-III oxidase | 2 S-Adenosyl-L-methionine + Coproporphyrinogen III => 2 CO2 + 2 5-Deoxyadenosine + 2 L-methionine + Protoporphyrinogen IX | cytosol | 1.3.99.22 | - | -
PPPGO3: protoporphyrinogen oxidase (anaerobic) | 3 Fumarate + Protoporphyrinogen IX => Protoporphyrin + 3 Succinate | cytosol | 1.3.3.4 | - | -
RZ5PP: alpha-ribazole 5-phosphate phosphatase | N1-(5-Phospho-alpha-D-ribosyl)-5,6-dimethylbenzimidazole + H2O => phosphate + N1-(alpha-D-ribosyl)-5,6-dimethylbenzimidazole | cytosol | 3.1.3.- | - | -
UPP3MT: uroporphyrinogen methyltransferase | 2 S-Adenosyl-L-methionine + Uroporphyrinogen III => 2 S-Adenosyl-L-homocysteine + dihydrosirohydrochlorin + H+ | cytosol | 2.1.1.107 | - | -
SHCHD2: sirohydrochlorin dehydrogenase (NAD) | dihydrosirohydrochlorin + NAD+ => H+ + NADH + sirohydrochlorin | cytosol | 1.3.1.76, 2.1.1.107 | - | -
SHCHF: sirohydrochlorin ferrochelatase | Fe2+ + sirohydrochlorin => 3 H+ + Siroheme | cytosol | 2.1.1.107, 1.3.1.76, 4.99.1.4 | - | -